One subsystem of SRR9205911.asm1 (Gibbons-Lab/2021_microbiome_course_data), a genome-scale metabolic model of an organism or community that the file does not name: 3 reactions and 5 genes.
The model file names no subsystems; reactions are grouped by the subsystem or pathway that their identifiers have in BiGG, VMH, KEGG or MetaCyc, so a group may be only a fragment of its pathway.

- 7,8-Dihydrofolate + H+ + NADH -> NAD+ + 5,6,7,8-Tetrahydrofolate in the cytosol. Dihydrofolate reductase (NAD+) (EC 1.5.1.3), encoded by k141_1_100 or k141_1_101.
- S Aminomethyldihydrolipoylprotein CH6NS2X + 5,6,7,8-Tetrahydrofolate -> Dihydrolipolprotein H2S2X + 5,10-Methylenetetrahydrofolate + Ammonium in the cytosol. Glycine cleavage complex (EC 2.1.2.10), encoded by k141_1_175 or k141_57_403.
- N1-(5-Phospho-D-ribosyl)glycinamide + H2O + 5,10-Methenyltetrahydrofolate -> N2-Formyl-N1-(5-phospho-D-ribosyl)glycinamide + 2 H+ + 5,6,7,8-Tetrahydrofolate in the cytosol. FGFT_1, encoded by k141_14_19.

Subsystem: One carbon pool by folate